KBase model GCF_000020165.1: Methane metabolism
Organism: Clostridium botulinum B str. Eklund 17B (NRP)
3 reactions and 3 genes.
The model file names no subsystems; reactions are grouped by the subsystem or pathway that their identifiers have in BiGG, VMH, KEGG or MetaCyc, so a group may be only a fragment of its pathway.

- ATP + D-fructose-6-phosphate <-> ADP + H+ + D-fructose-1,6-bisphosphate in the cytosol. ATP:D-fructose-6-phosphate 1-phosphotransferase (EC 2.7.1.11), encoded by CLL_RS33590.
- H2O + D-fructose-1,6-bisphosphate -> Phosphate + D-fructose-6-phosphate in the cytosol. D-Fructose-1,6-bisphosphate 1-phosphohydrolase (EC 3.1.3.11), encoded by CLL_RS29770.
- D-fructose-1,6-bisphosphate <-> Glycerone-phosphate + Glyceraldehyde3-phosphate in the cytosol. D-fructose-1,6-bisphosphate D-glyceraldehyde-3-phosphate-lyase (glycerone-phosphate-forming) (EC 4.1.2.13), encoded by CLL_RS32505.

Genes: CLL_RS33590, CLL_RS29770, CLL_RS32505